One subsystem of Path2Models BMID000000141500, a genome-scale metabolic model of Enterobacter cloacae (strain SCF1): 14 reactions and 16 genes.
The model assigns no subsystems; reactions are grouped by the KEGG pathway of their KEGG reaction, so a group may be only a fragment of its pathway. Arrows are two-way because the pipeline did not curate directions.

1. L-cysteine:[ThiI] sulfurtransferase, EC 2.8.1.7
   L-cysteine zwitterion + [Enzyme]-cysteine <=> L-alanine zwitterion + [Enzyme]-S-sulfanylcysteine  (intracellular)
   Genes: Entcl_1219 or Entcl_2123

2. R07461
   [Enzyme]-S-sulfanylcysteine + C15813 <=> C15814  (intracellular)
   Genes: Entcl_3390

3. ATP:4-methyl-5-(2-hydroxyethyl)-thiazole 2-phosphotransferase, EC 2.7.1.50
   H(+) + ADP + 4-methyl-5-(2-phosphonatooxyethyl)thiazole(2-) <=> ATP + 5-(2-hydroxyethyl)-4-methylthiazole  (intracellular)
   Genes: Entcl_1595 or MetaCyc_GH9V_1631_MONOMER

4. ATP:4-amino-2-methyl-5-phosphomethylpyrimidine phosphotransferase, EC 2.7.4.7
   2-Methyl-4-amino-5-hydroxymethylpyrimidine diphosphate + ADP <=> ATP + 4-amino-2-methyl-5-phosphonatomethylpyrimidine(2-)  (intracellular)
   Genes: Entcl_1596 or MetaCyc_GH9V_1632_MONOMER

5. ATP:4-amino-5-hydroxymethyl-2-methylpyrimidine 5-phosphotransferase, EC 2.7.1.49
   H(+) + ADP + 4-amino-2-methyl-5-phosphonatomethylpyrimidine(2-) <=> ATP + 4-amino-5-hydroxymethyl-2-methylpyrimidine  (intracellular)
   Genes: Entcl_1596 or MetaCyc_GH9V_1632_MONOMER

6. R03472
   4-amino-5-hydroxymethyl-2-methylpyrimidine <=> 5-amino-1-(5-phosphonato-D-ribosyl)imidazol-3-ium  (intracellular)
   Genes: Entcl_4165

7. 2-methyl-4-amino-5-hydroxymethylpyrimidine-diphosphate:4-methyl-5-(2-phosphoethyl)-thiazole 2-methyl-4-aminopyridine-5-methenyltransferase, EC 2.5.1.3
   H(+) + 2-Methyl-4-amino-5-hydroxymethylpyrimidine diphosphate + 4-methyl-5-(2-phosphonatooxyethyl)thiazole(2-) <=> diphosphate(3-) + thiamine(1+) monophosphate(2-)  (intracellular)
   Genes: Entcl_4166 or MetaCyc_GH9V_4251_MONOMER

8. ATP:[ThiS] adenylyltransferase, EC 2.7.7.73
   diphosphate(3-) + C15813 <=> C15810 + ATP  (intracellular)
   Genes: Entcl_4167

9. ATP:thiamin-phosphate phosphotransferase, EC 2.7.4.16
   ATP + thiamine(1+) monophosphate(2-) <=> ADP + Thiamine diphosphate  (intracellular)
   Genes: Entcl_3395 or MetaCyc_GH9V_3461_MONOMER

10. Thiamin diphosphate phosphohydrolase, EC 3.6.1.15
   H2O + Thiamine diphosphate <=> H(+) + thiamine(1+) monophosphate(2-) + phosphate  (intracellular)
   Genes: Entcl_3395

11. ATP:thiamine phosphotransferase, EC 2.7.1.89
   H(+) + thiamine(1+) monophosphate(2-) + ADP <=> ATP + Thiamine  (intracellular)
   Genes: Entcl_2688

12. thiamin monophosphate phosphohydrolase, EC 3.1.3.-
   H2O + thiamine(1+) monophosphate(2-) <=> phosphate + Thiamine  (intracellular)
   Genes: Entcl_2688

13. 1-Deoxy-D-xylulose-5-phosphate pyruvate-lyase (carboxylating), EC 2.2.1.7
   H(+) + pyruvate + D-glyceraldehyde 3-phosphate <=> CO(2) + 1-deoxy-D-xylulose 5-phosphate(2-)  (intracellular)
   Genes: Entcl_3393 or MetaCyc_GH9V_3459_MONOMER

14. 2-(2-carboxy-4-methylthiazol-5-yl)ethyl phosphate isomerase, EC 5.3.99.10
   2-(2-carboxy-4-methylthiazol-5-yl)ethyl phosphate <=> (R,Z)- 2-(2-carboxy-4-methylthiazol-5(2H)-ylidene)ethyl phosphate  (intracellular)

Genes: Entcl_3395, MetaCyc_GH9V_3461_MONOMER, Entcl_2688, Entcl_3390, Entcl_1219, Entcl_2123, Entcl_4167, Entcl_4165, Entcl_1595, MetaCyc_GH9V_1631_MONOMER, Entcl_1596, MetaCyc_GH9V_1632_MONOMER, Entcl_4166, MetaCyc_GH9V_4251_MONOMER, Entcl_3393, MetaCyc_GH9V_3459_MONOMER

Subsystem: Thiamine metabolism